Vitamin B2 metabolism in Bifidobacterium pseudocatenulatum DSM 20438
Subsystem of AGORA2 Bifidobacterium pseudocatenulatum DSM 20438, a genome-scale metabolic model of Bifidobacterium pseudocatenulatum DSM 20438, version 2.01. It holds 8 reactions and 4 genes.

1. diaminohydroxyphosphoribosylaminopyrimidine deaminase (DHPPDA), EC 3.5.4.26
   2,5-Diamino-6-hydroxy-4-(5-phosphoribosylamino)-pyrimidine + H2O + H+ → 5-Amino-6-(5-phosphoribosylamino)uracil + Ammonium  (cytosol)
   Genes: 547043.6.peg.181

2. 5-amino-6-(5-phosphoribosylamino)uracil reductase (APRAUR), EC 1.1.1.193
   5-Amino-6-(5-phosphoribosylamino)uracil + H+ + NADPH → 5-Amino-6-(5-phosphoribitylamino)uracil + NADP+  (cytosol)
   Genes: 547043.6.peg.181

3. GTP cyclohydrolase II (25drapp) (GTPCII2), EC 3.5.4.25
   GTP + 3 H2O → 2,5-Diamino-6-(ribosylamino)-4-(3H)-pyrimidinone 5-phosphate + Formate + 2 H+ + Diphosphate  (cytosol)

4. diaminohydroxyphosphoribosylaminopryrimidine deaminase (25drapp) (DHPPDA2), EC 3.5.4.26
   2,5-Diamino-6-(ribosylamino)-4-(3H)-pyrimidinone 5-phosphate + H2O + H+ → 5-Amino-6-(5-phosphoribosylamino)uracil + Ammonium  (cytosol)
   Genes: 547043.6.peg.181

5. GTP diphosphokinase (GTPDPK), EC 2.7.6.5
   ATP + GTP → AMP + Guanosine 3-diphosphate 5-triphosphate + H+  (cytosol)
   Genes: 547043.6.peg.536

6. Riboflavin Kinase (RBFK), EC 2.7.1.26
   ATP + Riboflavin → ADP + FMN + H+  (cytosol)
   Genes: 547043.6.peg.255

7. FMN Adenylyltransferase (FMNAT), EC 2.7.7.2
   ATP + FMN + H+ → FAD + Diphosphate  (cytosol)
   Genes: 547043.6.peg.255

8. FMN reductase (FMNRx2), EC 1.5.1.29
   FMN + H+ + NADPH → Reduced FMN + NADP+  (cytosol)
   Genes: 547043.6.peg.1780